AA6 (Toepfer-Lab/C7-maize-syncom): Cofactor and Prosthetic Group Biosynthesis
Organism: an organism or community that the file does not name
109 reactions and 116 genes.
The model file names no subsystems; reactions are grouped by the subsystem or pathway that their identifiers have in BiGG, VMH, KEGG or MetaCyc, so a group may be only a fragment of its pathway.

1. Acyl-carrier protein synthase (ACPS1), EC 2.7.8.7
   Apoprotein + CoA -> Acyl carrier protein + Adenosine 3',5'-bisphosphate  (cytosol)
   Genes: WP_079215334.1

2. 4-amino-4-deoxychorismate synthase (ADCS), EC 2.6.1.85
   Chorismate + L-Glutamine -> 4-amino-4-deoxychorismate + L-Glutamate  (cytosol)
   Genes: WP_079218248.1 or WP_079218872.1

3. 4-aminobenzoate synthase (ADCL), EC 4.1.3.38
   4-amino-4-deoxychorismate -> 4-Aminobenzoate + H+ + Pyruvate  (cytosol)
   Genes: WP_079218872.1

4. Dihydropteroate synthase (DHPS2), EC 2.5.1.15
   4-Aminobenzoate + 6-hydroxymethyl-dihydropterin pyrophosphate -> Dihydropteroate + Diphosphate  (cytosol)
   Genes: WP_079215859.1

5. Dihydrofolate synthase (DHFS), EC 6.3.2.12, 6.3.2.17
   ATP + Dihydropteroate + L-Glutamate -> ADP + 7,8-Dihydrofolate + H+ + Phosphate  (cytosol)
   Genes: WP_079215706.1

6. Dihydrofolate reductase (DHFR), EC 1.5.1.3
   7,8-Dihydrofolate + H+ + NADPH <-> NADP+ + 5,6,7,8-Tetrahydrofolate  (cytosol)
   Genes: WP_079217024.1 or WP_079218720.1

7. 1-deoxy-D-xylulose 5-phosphate synthase (DXPS), EC 2.2.1.7
   Glyceraldehyde 3-phosphate + H+ + Pyruvate -> CO2 + 1-deoxy-D-xylulose 5-phosphate  (cytosol)
   Genes: WP_079218311.1

8. 1-deoxy-D-xylulose reductoisomerase (DXPRIi), EC 1.1.1.267
   1-deoxy-D-xylulose 5-phosphate + H+ + NADPH -> 2-C-methyl-D-erythritol 4-phosphate + NADP+  (cytosol)
   Genes: WP_079215125.1

9. 2-C-methyl-D-erythritol 4-phosphate cytidylyltransferase (MEPCT), EC 2.7.7.60
   2-C-methyl-D-erythritol 4-phosphate + CTP + H+ -> 4-(cytidine 5'-diphospho)-2-C-methyl-D-erythritol + Diphosphate  (cytosol)
   Genes: WP_079219029.1

10. 4-(cytidine 5'-diphospho)-2-C-methyl-D-erythritol kinase (CDPMEK), EC 2.7.1.148
   4-(cytidine 5'-diphospho)-2-C-methyl-D-erythritol + ATP -> 2-phospho-4-(cytidine 5'-diphospho)-2-C-methyl-D-erythritol + ADP + H+  (cytosol)
   Genes: WP_079218224.1

11. 2-C-methyl-D-erythritol 2,4-cyclodiphosphate synthase (MECDPS), EC 4.6.1.12
   2-phospho-4-(cytidine 5'-diphospho)-2-C-methyl-D-erythritol -> 2-C-methyl-D-erythritol 2,4-cyclodiphosphate + CMP  (cytosol)
   Genes: WP_079214435.1

12. 2C-methyl-D-erythritol 2,4 cyclodiphosphate dehydratase (MECDPDH2)
   2-C-methyl-D-erythritol 2,4-cyclodiphosphate + NADH -> 1-hydroxy-2-methyl-2-(E)-butenyl 4-diphosphate + H2O + NAD+  (cytosol)
   Genes: WP_079214499.1

13. 1-hydroxy-2-methyl-2-(E)-butenyl 4-diphosphate reductase (dmpp) (DMPPS), EC 1.17.1.2
   1-hydroxy-2-methyl-2-(E)-butenyl 4-diphosphate + H+ + NADH -> Dimethylallyl diphosphate + H2O + NAD+  (cytosol)
   Genes: WP_079216178.1 or WP_237772437.1

14. Dimethylallyltranstransferase (DMATT), EC 2.5.1.1
   Dimethylallyl diphosphate + Isopentenyl diphosphate -> Geranyl diphosphate + Diphosphate  (cytosol)
   Genes: WP_079218310.1

15. Geranyltranstransferase (GRTT), EC 2.5.1.10
   Geranyl diphosphate + Isopentenyl diphosphate -> Farnesyl diphosphate + Diphosphate  (cytosol)
   Genes: WP_079218310.1

16. Heme O synthase (HEMEOS), EC 2.5.1.-
   Farnesyl diphosphate + H2O + Protoheme -> Heme O C49H56FeN4O5 + Diphosphate  (cytosol)
   Genes: WP_079218070.1

17. Octaprenyl pyrophosphate synthase (OCTDPS), EC 2.5.1.90
   Farnesyl diphosphate + 5 Isopentenyl diphosphate -> All-trans-Octaprenyl diphosphate + 5 Diphosphate  (cytosol)
   Genes: WP_175354654.1

18. 1,4-dihydroxy-2-naphthoate octaprenyltransferase (DHNAOT)
   1,4-Dihydroxy-2-naphthoate + All-trans-Octaprenyl diphosphate -> 2-Demethylmenaquinone 8 + CO2 + H+ + Diphosphate  (cytosol)

19. S-adenosylmethione:2-demethylmenaquinone methyltransferase (AMMQT8_2)
   2-Demethylmenaquinone 8 + S-Adenosyl-L-methionine -> S-Adenosyl-L-homocysteine + H+ + Menaquinone 8  (cytosol)
   Genes: WP_079214282.1 or WP_079218239.1

20. L-aspartate oxidase (ASPO4)
   L-Aspartate + Menaquinone 8 -> H+ + Iminoaspartate + Menaquinol 8  (cytosol)
   Genes: WP_079215074.1

21. Quinolinate synthase (QULNS), EC 2.5.1.72
   Dihydroxyacetone phosphate + Iminoaspartate -> 2 H2O + Phosphate + Quinolinate  (cytosol)
   Genes: WP_079215082.1

22. Nicotinate-nucleotide diphosphorylase (carboxylating) (NNDPR), EC 2.4.2.19
   2 H+ + 5-Phospho-alpha-D-ribose 1-diphosphate + Quinolinate -> CO2 + Nicotinate D-ribonucleotide + Diphosphate  (cytosol)
   Genes: WP_079215081.1

23. Hydroxybenzoate octaprenyltransferase (HBZOPT), EC 2.5.1.39
   4-Hydroxybenzoate + All-trans-Octaprenyl diphosphate -> 3-Octaprenyl-4-hydroxybenzoate + Diphosphate  (cytosol)
   Genes: WP_079218337.1

24. Octaprenyl-hydroxybenzoate decarboxylase (OPHBDC), EC 4.1.1.98
   3-Octaprenyl-4-hydroxybenzoate + H+ -> 2-Octaprenylphenol + CO2  (cytosol)
   Genes: WP_079218186.1 or WP_079218575.1 or (WP_079218186.1 and WP_079218575.1)

25. 2-Octaprenylphenol hydroxylase (OPHHX)
   2-Octaprenylphenol + 0.5 O2 -> 2-Octaprenyl-6-hydroxyphenol  (cytosol)
   Genes: WP_079218242.1

26. 1-hydroxy-2-methyl-2-(E)-butenyl 4-diphosphate reductase (ipdp) (IPDPS), EC 1.17.1.2
   1-hydroxy-2-methyl-2-(E)-butenyl 4-diphosphate + H+ + NADH -> H2O + Isopentenyl diphosphate + NAD+  (cytosol)
   Genes: WP_079216178.1 or WP_237772437.1

27. Pyridoxine 5'-phosphate synthase (PDX5PS)
   1-deoxy-D-xylulose 5-phosphate + NAD+ + O-Phospho-4-hydroxy-L-threonine -> CO2 + 2 H2O + H+ + NADH + Pyridoxine 5'-phosphate + Phosphate  (cytosol)
   Genes: WP_079215614.1 or (WP_079216712.1 and WP_079219123.1) or (WP_079217789.1 and WP_079219123.1)

28. Pyridoxine 5'-phosphate oxidase (PDX5POi), EC 1.4.3.5
   O2 + Pyridoxine 5'-phosphate -> Hydrogen peroxide + Pyridoxal 5'-phosphate  (cytosol)
   Genes: WP_079216737.1

29. D-alanine transaminase (ALATA_D2)
   D-Alanine + Pyridoxal 5'-phosphate -> Pyridoxamine 5'-phosphate + Pyruvate  (cytosol)
   Genes: WP_079216093.1

30. Pyridoxamine 5'-phosphate oxidase (PYAM5PO), EC 1.4.3.5
   H2O + O2 + Pyridoxamine 5'-phosphate -> Hydrogen peroxide + Ammonium + Pyridoxal 5'-phosphate  (cytosol)
   Genes: WP_079216737.1

31. Alanine transaminase (ALATA_L2)
   L-Alanine + Pyridoxal 5'-phosphate -> Pyridoxamine 5'-phosphate + Pyruvate  (cytosol)
   Genes: WP_079216093.1

32. Thiazole phosphate synthesis (THZPSN)
   ATP + L-Cysteine + 1-deoxy-D-xylulose 5-phosphate + L-Tyrosine -> 4-Hydroxy-benzyl alcohol + 4-Methyl-5-(2-phosphoethyl)-thiazole + L-Alanine + AMP + CO2 + H2O + H+ + Diphosphate  (cytosol)
   Genes: WP_079215607.1 or WP_079216066.1 or WP_079218817.1 or WP_079219054.1 or (WP_079217017.1 and WP_079217018.1) or (WP_079215607.1 and WP_079217017.1 and WP_079217018.1)

33. Thiamine-phosphate diphosphorylase (TMPPP), EC 2.5.1.3
   2-Methyl-4-amino-5-hydroxymethylpyrimidine diphosphate + 4-Methyl-5-(2-phosphoethyl)-thiazole + H+ -> Diphosphate + Thiamin monophosphate  (cytosol)
   Genes: WP_079217015.1

34. Thiamine-phosphate kinase (TMPK), EC 2.7.4.16
   ATP + Thiamin monophosphate -> ADP + Thiamine diphosphate  (cytosol)
   Genes: WP_079218817.1 or WP_175354605.1

35. Thiamin pyrophosphatase (TDP), EC 3.6.1.-, 3.6.1.15
   H2O + Thiamine diphosphate -> H+ + Phosphate + Thiamin monophosphate  (cytosol)
   Genes: WP_079215169.1 or WP_079216724.1

36. Gamma-glutamylcysteine synthetase (GLUCYS), EC 6.3.2.2
   ATP + L-Cysteine + L-Glutamate -> ADP + Gamma-L-Glutamyl-L-cysteine + H+ + Phosphate  (cytosol)

37. Glutathione synthetase (GTHS), EC 6.3.2.3
   ATP + Gamma-L-Glutamyl-L-cysteine + Glycine -> ADP + Reduced glutathione + H+ + Phosphate  (cytosol)
   Genes: WP_079217299.1

38. Formaldehyde glutathione ligase (spontaneous) (FALGTHLs), EC 4.4.1.22
   Formaldehyde + Reduced glutathione <-> Hydroxymethylglutathione  (cytosol)
   Genes: none (spontaneous)

39. Formaldehyde dehydrogenase (FALDH2), EC 1.1.1.284
   Hydroxymethylglutathione + NAD+ <-> S-Formylglutathione + H+ + NADH  (cytosol)
   Genes: WP_079214942.1

40. S-Formylglutathione hydralase (SFGTHi), EC 3.1.2.12
   S-Formylglutathione + H2O -> Formate + Reduced glutathione + H+  (cytosol)
   Genes: WP_079219044.1

41. Glutathione oxidoreductase (GTHOr), EC 1.8.1.7
   Oxidized glutathione + H+ + NADPH <-> 2 Reduced glutathione + NADP+  (cytosol)
   Genes: WP_079215727.1 or WP_079215879.1

42. Glutamyl-tRNA synthetase (GLUTRS), EC 6.1.1.17, 6.1.1.24
   ATP + L-Glutamate + TRNA (Glu) -> AMP + L-Glutamyl-tRNA(Glu) + Diphosphate  (cytosol)
   Genes: WP_079215529.1 or WP_420809807.1

43. Glutamyl-tRNA reductase (GLUTRR), EC 1.2.1.70
   L-Glutamyl-tRNA(Glu) + H+ + NADPH -> L-Glutamate 1-semialdehyde + NADP+ + TRNA (Glu)  (cytosol)
   Genes: WP_079217974.1

44. Glutamate-1-semialdehyde aminotransferase (G1SAT), EC 5.4.3.8
   L-Glutamate 1-semialdehyde <-> 5-Amino-4-oxopentanoate  (cytosol)
   Genes: WP_079219323.1

45. Porphobilinogen synthase (PPBNGS), EC 4.2.1.24
   2 5-Amino-4-oxopentanoate -> 2 H2O + H+ + Porphobilinogen  (cytosol)
   Genes: WP_079217252.1

46. Hydroxymethylbilane synthase (HMBS), EC 2.5.1.61, 4.3.1.8
   H2O + 4 Porphobilinogen -> Hydroxymethylbilane + 4 Ammonium  (cytosol)
   Genes: WP_079214524.1

47. Uroporphyrinogen-III synthase (UPP3S), EC 4.2.1.75
   Hydroxymethylbilane -> H2O + Uroporphyrinogen III  (cytosol)
   Genes: WP_079214525.1

48. Uroporphyrinogen methyltransferase (UPP3MT), EC 2.1.1.107
   2 S-Adenosyl-L-methionine + Uroporphyrinogen III -> 2 S-Adenosyl-L-homocysteine + Dihydrosirohydrochlorin + H+  (cytosol)
   Genes: WP_079214526.1 or WP_079215564.1

49. Sirohydrochlorin dehydrogenase (NAD) (SHCHD2), EC 1.3.1.76
   Dihydrosirohydrochlorin + NAD+ -> H+ + NADH + Sirohydrochlorin  (cytosol)
   Genes: WP_079215564.1

50. Sirohydrochlorin ferrochelatase (SHCHF), EC 4.99.1.4
   Fe2+ + Sirohydrochlorin -> 3 H+ + Siroheme  (cytosol)
   Genes: WP_079215564.1 or WP_079215567.1

51. Uroporphyrinogen decarboxylase (uroporphyrinogen III) (UPPDC1), EC 4.1.1.37
   4 H+ + Uroporphyrinogen III -> 4 CO2 + Coproporphyrinogen III  (cytosol)
   Genes: WP_079219294.1

52. Coproporphyrinogen oxidase (O2 required) (CPPPGO), EC 1.3.3.3
   Coproporphyrinogen III + 2 H+ + O2 -> 2 CO2 + 2 H2O + Protoporphyrinogen IX  (cytosol)
   Genes: WP_079218609.1

53. Protoporphyrinogen oxidase (aerobic) (PPPGO), EC 1.3.3.4
   1.5 O2 + Protoporphyrinogen IX -> 3 H2O + Protoporphyrin  (cytosol)
   Genes: WP_079216838.1 or WP_079219102.1

54. Ferrochelatase (FCLT), EC 4.99.1.1
   Fe2+ + Protoporphyrin -> 2 H+ + Protoheme  (cytosol)
   Genes: WP_079216816.1

55. Oxygen Independent coproporphyrinogen-III oxidase (CPPPGO2), EC 1.3.98.3, 1.3.99.22
   2 S-Adenosyl-L-methionine + Coproporphyrinogen III -> 2 CO2 + 2 5'-Deoxyadenosine + 2 L-Methionine + Protoporphyrinogen IX  (cytosol)
   Genes: WP_079214223.1 or WP_079215168.1

56. 5'-deoxyadenosine nuclosidase (5DOAN)
   5'-Deoxyadenosine + H2O -> 5'-deoxyribose + Adenine  (cytosol)

57. O-Phospho-4-hydroxy-L-threonine:2-oxoglutarate aminotransferase (OHPBAT), EC 2.6.1.52
   L-Glutamate + 2-Oxo-3-hydroxy-4-phosphobutanoate <-> 2-Oxoglutarate + O-Phospho-4-hydroxy-L-threonine  (cytosol)
   Genes: WP_079218478.1

58. Adenosyl cobinamide kinase (ADOCBIK), EC 2.7.1.156
   Adenosyl cobinamide + ATP -> Adenosyl cobinamide phosphate + ADP + H+  (cytosol)
   Genes: WP_079214722.1

59. S-adenosylmethione:2-demthylmenaquinole methyltransferase (menaquinone 8) (AMMQLT8), EC 2.1.1.163
   2-Demethylmenaquinol 8 + S-Adenosyl-L-methionine -> S-Adenosyl-L-homocysteine + H+ + Menaquinol 8  (cytosol)
   Genes: WP_079218239.1

60. 4-amino-2-methyl-5-phosphomethylpyrimidine synthetase (AMPMS2)
   5-amino-1-(5-phospho-D-ribosyl)imidazole + H2O + NAD+ -> 4-Amino-2-methyl-5-phosphomethylpyrimidine + 2 Formate + 3 H+ + NADH  (cytosol)
   Genes: WP_079217019.1

61. Phosphomethylpyrimidine kinase (PMPK), EC 2.7.4.7
   4-Amino-2-methyl-5-phosphomethylpyrimidine + ATP -> 2-Methyl-4-amino-5-hydroxymethylpyrimidine diphosphate + ADP  (cytosol)
   Genes: WP_079217015.1 or WP_079217016.1

62. 2-Methyl-4-amino-5-hydroxymethylpyrimidine diphosphatase (2MAHMP)
   2-Methyl-4-amino-5-hydroxymethylpyrimidine diphosphate + H2O -> 4-Amino-2-methyl-5-phosphomethylpyrimidine + H+ + Phosphate  (cytosol)
   Genes: WP_079216724.1

63. Aspartate 1-decarboxylase (ASP1DC), EC 4.1.1.11, 4.1.1.15
   L-Aspartate + H+ -> Beta-Alanine + CO2  (cytosol)
   Genes: WP_079216722.1

64. Pantothenate synthase (PANTS), EC 6.3.2.1
   Beta-Alanine + ATP + (R)-Pantoate -> AMP + H+ + (R)-Pantothenate + Diphosphate  (cytosol)
   Genes: WP_079215548.1

65. Pantothenate kinase (PNTK), EC 2.7.1.33
   ATP + (R)-Pantothenate -> D-4'-Phosphopantothenate + ADP + H+  (cytosol)
   Genes: WP_079219299.1

66. Phosphopantothenate-cysteine ligase (PPNCL2), EC 6.3.2.5
   D-4'-Phosphopantothenate + CTP + L-Cysteine -> N-((R)-4-Phosphopantothenoyl)-L-cysteine + CMP + H+ + Diphosphate  (cytosol)
   Genes: WP_079215844.1

67. Phosphopantothenoylcysteine decarboxylase (PPCDC), EC 4.1.1.36
   N-((R)-4-Phosphopantothenoyl)-L-cysteine + H+ -> CO2 + Pantetheine 4'-phosphate  (cytosol)
   Genes: WP_079215844.1

68. Pantetheine-phosphate adenylyltransferase (PTPATi), EC 2.7.7.3
   ATP + H+ + Pantetheine 4'-phosphate -> Dephospho-CoA + Diphosphate  (cytosol)
   Genes: WP_079218081.1

69. Dephospho-CoA kinase (DPCOAK), EC 2.7.1.24
   ATP + Dephospho-CoA -> ADP + CoA + H+  (cytosol)
   Genes: WP_079217096.1

70. L-aspartate oxidase (ASPO3)
   L-Aspartate + Ubiquinone-8 -> H+ + Iminoaspartate + Ubiquinol-8  (cytosol)
   Genes: WP_079215074.1

71. L-aspartate oxidase (ASPO5), EC 1.5.99
   L-Aspartate + Fumarate -> H+ + Iminoaspartate + Succinate  (cytosol)
   Genes: WP_079215074.1

72. L-aspartate oxidase (ASPO6), EC 1.4.3.16
   L-Aspartate + O2 -> Hydrogen peroxide + H+ + Iminoaspartate  (cytosol)
   Genes: WP_079215074.1

73. Biotin synthase (BTS3r), EC 2.8.1.6
   Dethiobiotin + 2 Sulfur <-> Biotin + Hydrogen sulfide  (cytosol)
   Genes: WP_079214912.1

74. Biotin synthase (BTS4), EC 2.8.1.6
   S-Adenosyl-L-methionine + Dethiobiotin + Sulfur -> Biotin + 5'-Deoxyadenosine + H+ + L-Methionine  (cytosol)
   Genes: WP_079214912.1

75. Chorismate pyruvate lyase (CHRPL), EC 4.1.3.40
   Chorismate -> 4-Hydroxybenzoate + Pyruvate  (cytosol)
   Genes: WP_079217048.1

76. 3,4-Dihydroxy-2-butanone-4-phosphate synthase (DB4PS), EC 4.1.99.12
   D-Ribulose 5-phosphate -> 3,4-dihydroxy-2-butanone 4-phosphate + Formate  (cytosol)
   Genes: WP_079218570.1

77. Riboflavin synthase (RBFSa), EC 2.5.1.78, 2.5.1.9
   4-(1-D-Ribitylamino)-5-aminouracil + 3,4-dihydroxy-2-butanone 4-phosphate -> 6,7-Dimethyl-8-(1-D-ribityl)lumazine + 2 H2O + Phosphate  (cytosol)
   Genes: WP_079215316.1 or WP_079218526.1 or WP_079218571.1

78. Riboflavin synthase (RBFSb), EC 2.5.1.9
   2 6,7-Dimethyl-8-(1-D-ribityl)lumazine -> 4-(1-D-Ribitylamino)-5-aminouracil + Riboflavin C17H20N4O6  (cytosol)
   Genes: WP_079215316.1 or WP_079218526.1 or WP_079218571.1

79. Riboflavin kinase (RBFK), EC 2.7.1.26
   ATP + Riboflavin C17H20N4O6 -> ADP + FMN C17H19N4O9P + H+  (cytosol)
   Genes: WP_079215841.1

80. FMN adenylyltransferase (FMNAT), EC 2.7.7.2
   ATP + FMN C17H19N4O9P + H+ -> FAD + Diphosphate  (cytosol)
   Genes: WP_079215841.1

81. FMN reductase (FMNRx), EC 1.5.1.-, 1.5.1.36, 1.5.1.39, 1.5.1.41, 1.5.1.42
   FMN C17H19N4O9P + H+ + NADH -> Reduced FMN + NAD+  (cytosol)
   Genes: WP_079214286.1 or WP_079218173.1 or WP_079218879.1

82. FMN reductase (FMNRx2), EC 1.5.1.-, 1.5.1.38, 1.5.1.39
   FMN C17H19N4O9P + H+ + NADPH -> Reduced FMN + NADP+  (cytosol)
   Genes: WP_079214286.1 or WP_079217784.1

83. Erythrose 4-phosphate dehydrogenase (E4PD), EC 1.2.1.72
   D-Erythrose 4-phosphate + H2O + NAD+ <-> 4-Phospho-D-erythronate + 2 H+ + NADH  (cytosol)

84. Erythronate 4-phosphate (4per) dehydrogenase (PERD), EC 1.1.1.290
   4-Phospho-D-erythronate + NAD+ <-> H+ + NADH + 2-Oxo-3-hydroxy-4-phosphobutanoate  (cytosol)
   Genes: WP_079215765.1

85. GDP diphosphokinase (GDPDPK), EC 2.7.6.5
   ATP + GDP -> AMP + H+ + Guanosine 3',5'-bis(diphosphate)  (cytosol)
   Genes: WP_079214534.1 or WP_079215173.1 or WP_079215310.1

86. Guanosine-3',5'-bis(diphosphate) 3'-diphosphatase (PPGPPDP), EC 3.1.7.2
   H2O + Guanosine 3',5'-bis(diphosphate) -> GDP + Diphosphate  (cytosol)
   Genes: WP_079214534.1 or WP_079215173.1

87. Glutathione hydralase (periplasmic) (GTHRDHpp), EC 3.4.19.13
   Reduced glutathione + H2O -> Cys Gly + L-Glutamate  (periplasm)
   Genes: WP_079216310.1

88. GTP cyclohydrolase I (GTPCI), EC 3.5.4.16
   GTP + H2O -> 2-Amino-4-hydroxy-6-(erythro-1,2,3-trihydroxypropyl)dihydropteridine triphosphate + Formate + H+  (cytosol)
   Genes: WP_079219053.1 or WP_079219255.1

89. Dihydroneopterin triphosphate pyrophosphatase (DNTPPA), EC 3.6.1.67
   2-Amino-4-hydroxy-6-(erythro-1,2,3-trihydroxypropyl)dihydropteridine triphosphate + H2O -> Dihydroneopterin monophosphate + H+ + Diphosphate  (cytosol)
   Genes: WP_079214412.1 or WP_079216936.1 or WP_079217071.1 or WP_079217099.1 or WP_079218019.1 or WP_079219233.1

90. Dihydroneopterin monophosphate dephosphorylase (DNMPPA), EC 3.6.1.-
   Dihydroneopterin monophosphate + H2O -> Dihydroneopterin + Phosphate  (cytosol)
   Genes: WP_079216936.1 or WP_079217071.1

91. Dihydroneopterin aldolase reversible (DHNPA2r), EC 4.1.2.25
   Dihydroneopterin <-> 6-hydroxymethyl dihydropterin + Glycolaldehyde  (cytosol)
   Genes: WP_079217869.1

92. 6-hydroxymethyl-dihydropterin pyrophosphokinase (HPPK2), EC 2.7.6.3
   6-hydroxymethyl dihydropterin + ATP -> 6-hydroxymethyl-dihydropterin pyrophosphate + AMP + H+  (cytosol)
   Genes: WP_079216793.1

93. GTP cyclohydrolase II (25drapp) (GTPCII2), EC 3.5.4.25
   GTP + 3 H2O -> 2,5-Diamino-6-(ribosylamino)-4-(3H)-pyrimidinone 5'-phosphate + Formate + 2 H+ + Diphosphate  (cytosol)
   Genes: WP_079217447.1 or WP_079218570.1

94. Diaminohydroxyphosphoribosylaminopryrimidine deaminase (25drapp) (DHPPDA2), EC 3.5.4.26
   2,5-Diamino-6-(ribosylamino)-4-(3H)-pyrimidinone 5'-phosphate + H2O + H+ -> 5-Amino-6-(5'-phosphoribosylamino)uracil + Ammonium  (cytosol)
   Genes: WP_079218527.1

95. 5-amino-6-(5-phosphoribosylamino)uracil reductase (APRAUR), EC 1.1.1.193
   5-Amino-6-(5'-phosphoribosylamino)uracil + H+ + NADPH -> 5-Amino-6-(5'-phosphoribitylamino)uracil + NADP+  (cytosol)
   Genes: WP_079218527.1

96. Pyrimidine phosphatase (PMDPHT), EC 3.1.3.-, 3.1.3.104
   5-Amino-6-(5'-phosphoribitylamino)uracil + H2O -> 4-(1-D-Ribitylamino)-5-aminouracil + Phosphate  (cytosol)
   Genes: WP_079216819.1

97. GTP diphosphokinase (GTPDPK), EC 2.7.6.5
   ATP + GTP -> AMP + Guanosine 3'-diphosphate 5'-triphosphate + H+  (cytosol)
   Genes: WP_079215310.1

98. Guanosine 3'-diphosphate 5'-triphosphate 3'-diphosphatase (GDPTPDP), EC 3.1.7.2
   Guanosine 3'-diphosphate 5'-triphosphate + H2O -> GTP + Diphosphate  (cytosol)
   Genes: WP_079215173.1

99. Guanosine-5'-triphosphate,3'-diphosphate diphosphatase (GTPDPDP), EC 3.6.1.11, 3.6.1.40
   Guanosine 3'-diphosphate 5'-triphosphate + H2O -> H+ + Phosphate + Guanosine 3',5'-bis(diphosphate)  (cytosol)
   Genes: WP_079215383.1

100. Hydroxymethylpyrimidine kinase (ATP) (HMPK1), EC 2.7.1.49
   4-Amino-5-hydroxymethyl-2-methylpyrimidine + ATP -> 4-Amino-2-methyl-5-phosphomethylpyrimidine + ADP + H+  (cytosol)
   Genes: WP_079217015.1 or WP_079217016.1

101. L threonine kinase (LTHRK), EC 2.7.1.177
   ATP + L-Threonine -> ADP + H+ + L-Threonine O-3-phosphate  (cytosol)
   Genes: WP_079214537.1

102. L threonine phosphate decarboxylase (THRPDC), EC 4.1.1.81
   H+ + L-Threonine O-3-phosphate -> D-1-Aminopropan-2-ol O-phosphate + CO2  (cytosol)

103. 3-methyl-2-oxobutanoate hydroxymethyltransferase (MOHMT), EC 2.1.2.11
   3-Methyl-2-oxobutanoate + H2O + 5,10-Methylenetetrahydrofolate -> 2-Dehydropantoate + 5,6,7,8-Tetrahydrofolate  (cytosol)
   Genes: WP_079216812.1

104. 2-dehydropantoate 2-reductase (DPR), EC 1.1.1.169
   2-Dehydropantoate + H+ + NADPH -> NADP+ + (R)-Pantoate  (cytosol)
   Genes: WP_079214367.1 or WP_079215439.1

105. NAD diphosphatase (NADDP), EC 3.6.1.22, 3.6.1.9
   H2O + NAD+ -> AMP + 2 H+ + NMN  (cytosol)
   Genes: WP_079214211.1 or WP_079215138.1 or WP_079218558.1

106. Nicotinamide-nucleotide adenylyltransferase (NMNAT), EC 2.7.7.1, 2.7.7.18
   ATP + H+ + NMN -> NAD+ + Diphosphate  (cytosol)
   Genes: WP_079218607.1

107. Nicotinamide-nucleotide amidase (NMNDA), EC 3.5.1.42
   H2O + NMN -> Ammonium + Nicotinate D-ribonucleotide  (cytosol)
   Genes: WP_079218815.1

108. NAD kinase (NADK), EC 2.7.1.23
   ATP + NAD+ -> ADP + H+ + NADP+  (cytosol)
   Genes: WP_079216818.1

109. Naphthoate synthase (NPHS), EC 4.1.3.36
   O-Succinylbenzoyl-CoA -> CoA + 1,4-Dihydroxy-2-naphthoate  (cytosol)
   Genes: WP_079214803.1

Genes: WP_079216724.1, WP_079215334.1, WP_079218872.1, WP_079218248.1, WP_079214722.1, WP_079216093.1, WP_079218239.1, WP_079214282.1, WP_079217019.1, WP_079218527.1, WP_079216722.1, WP_079215074.1, WP_079214912.1, WP_079218224.1, WP_079217048.1, WP_079218609.1, WP_079214223.1, WP_079215168.1, WP_079218570.1, WP_079217024.1, WP_079218720.1, WP_079215706.1, WP_079217869.1, WP_079215859.1, WP_079218310.1, WP_079216178.1, WP_237772437.1, WP_079216936.1, WP_079217071.1, WP_079214412.1, WP_079217099.1, WP_079218019.1, WP_079219233.1, WP_079217096.1, WP_079214367.1, WP_079215439.1, WP_079215125.1, WP_079218311.1, WP_079214942.1, WP_079216816.1, WP_079215841.1, WP_079214286.1, WP_079218173.1, WP_079218879.1, WP_079217784.1, WP_079219323.1, WP_079214534.1, WP_079215173.1, WP_079215310.1, WP_079217974.1, WP_079215529.1, WP_420809807.1, WP_079215727.1, WP_079215879.1, WP_079216310.1, WP_079217299.1, WP_079219053.1, WP_079219255.1, WP_079217447.1, WP_079215383.1, WP_079218337.1, WP_079218070.1, WP_079214524.1, WP_079217015.1, WP_079217016.1, WP_079216793.1, WP_079214537.1, WP_079214499.1, WP_079214435.1, WP_079219029.1, WP_079216812.1, WP_079214211.1, WP_079215138.1, WP_079218558.1, WP_079216818.1, WP_079218607.1, WP_079218815.1, WP_079215081.1, WP_079214803.1, WP_175354654.1, WP_079218478.1, WP_079218186.1, WP_079218575.1, WP_079218242.1, WP_079215548.1, WP_079216737.1, WP_079215614.1, WP_079216712.1, WP_079219123.1, WP_079217789.1, WP_079215765.1, WP_079216819.1, WP_079219299.1, WP_079217252.1, WP_079215844.1, WP_079216838.1, WP_079219102.1, WP_079218081.1, WP_079215082.1, WP_079215316.1, WP_079218526.1, WP_079218571.1, WP_079219044.1, WP_079215564.1, WP_079215567.1, WP_079215169.1, WP_079215607.1, WP_079216066.1, WP_079218817.1, WP_079219054.1, WP_079217017.1, WP_079217018.1, WP_175354605.1, WP_079214526.1, WP_079214525.1, WP_079219294.1